iNF517_bigg2-Ila_nonGPR (Chrats-Melkonian/mi_cheese): Nucleotide Salvage Pathway
Organism: an organism or community that the file does not name
7 reactions.
The model file names no subsystems; reactions are grouped by the subsystem or pathway that their identifiers have in BiGG, VMH, KEGG or MetaCyc, so a group may be only a fragment of its pathway.

- DTDP + ATP <-> ADP + DTTP in the cytosol. Nucleoside-diphosphate kinase (ATP:dTDP) (EC 2.7.4.6), no gene assigned. Rhea 27682, 27683; KEGG R02093; MetaNetX MNXR101937.
- DUMP + 5,10-Methylenetetrahydrofolate -> DTMP + 7,8-Dihydrofolate in the cytosol. Thymidylate synthase (EC 2.1.1.45), no gene assigned. Rhea 12104, 12105; KEGG R02101; MetaNetX MNXR104889.
- ATP + DADP <-> ADP + DATP in the cytosol. Nucleoside-diphosphate kinase (ATP:dADP) (EC 2.7.4.6), no gene assigned. Rhea 27674, 27675; KEGG R01137; MetaNetX MNXR101940.
- DCDP + ATP <-> ADP + DCTP in the cytosol. Nucleoside-diphosphate kinase (ATP:dCDP) (EC 2.7.4.6), no gene assigned. Rhea 27678, 27679; KEGG R02326; MetaNetX MNXR101939.
- DUDP + ATP <-> ADP + DUTP in the cytosol. Nucleoside-diphosphate kinase (ATP:dUDP) (EC 2.7.4.6), no gene assigned. Rhea 28582, 28583; KEGG R02331; MetaNetX MNXR101938.
- ATP + DGDP <-> ADP + DGTP in the cytosol. Nucleoside-diphosphate kinase (ATP:dGDP) (EC 2.7.4.6), no gene assigned. Rhea 27690, 27691; KEGG R01857; MetaNetX MNXR96118.
- UDP + ATP <-> UTP + ADP in the cytosol. Nucleoside-diphosphate kinase (ATP:UDP) (EC 2.7.4.6), no gene assigned. Rhea 25098, 25099; KEGG R00156; MetaNetX MNXR101935.